Lysine metabolism in Enterococcus faecalis UAA1014
Subsystem of AGORA2 Enterococcus faecalis UAA1014, a genome-scale metabolic model of Enterococcus faecalis UAA1014, version 2.01. It holds 7 reactions and 7 genes.

- L-Aspartate 4-semialdehyde + Pyruvate <-> 4-hydroxy-tetrahydrodipicolinate + H2O + H+ in the cytosol. 4-hydroxy-tetrahydrodipicolinate synthase, encoded by 1158546.3.1203.peg or 1158546.3.536.peg.
- 4-hydroxy-tetrahydrodipicolinate + H+ + NADH <-> H2O + NAD+ + 2,3,4,5-Tetrahydrodipicolinate in the cytosol. 4-hydroxy-tetrahydrodipicolinate reductase, encoded by 1158546.3.1502.peg.
- L-glutamate + H2O + H+ + 2,3,4,5-Tetrahydrodipicolinate -> LL-2,6-Diaminoheptanedioate + 2-Oxoglutarate in the cytosol. L,L-diaminopimelate aminotransferase (irreversible), encoded by 1158546.3.1151.peg.
- LL-2,6-Diaminoheptanedioate <-> meso-2,6-Diaminoheptanedioate in the cytosol. diaminopimelate epimerase (EC 5.1.1.7), encoded by U9O_RS05650.
- 2-Oxoglutarate + N6-Acetyl-LL-2,6-diaminoheptanedioate <-> N Acetyl L 2 amino 6 oxopimelate + L-glutamate in the cytosol. Acetyl-L,L-diaminopimelate aminotransferase (EC 2.6.1.-), encoded by 1158546.3.1152.peg.
- H2O + N6-Acetyl-LL-2,6-diaminoheptanedioate -> LL-2,6-Diaminoheptanedioate + Acetate in the cytosol. N-acetyl-L,L-diaminopimelate deacetylase irreversible, encoded by 1158546.3.489_17.peg.
- H+ + L-lysine -> 1,5-Diaminopentane + CO2 in the cytosol. lysine decarboxylase (EC 4.1.1.18), no gene assigned.

Genes: 1158546.3.1151.peg, 1158546.3.1502.peg, 1158546.3.1203.peg, 1158546.3.536.peg, 1158546.3.1152.peg, 1158546.3.489_17.peg, U9O_RS05650